One subsystem of Saccharomyces cerevisiae S288c (tkn-tub/bioelectrodynamics), a genome-scale metabolic model of Saccharomyces cerevisiae S288C: 4 reactions.
The model file names no subsystems; reactions are grouped by the subsystem or pathway that their identifiers have in BiGG, VMH, KEGG or MetaCyc, so a group may be only a fragment of its pathway.

reaction | equation | compartment | EC | gene rule | PMID
pyridoxine 5 phosphate oxidase | O2 + Pyridoxine 5 phosphate <=> Hydrogen peroxide + Pyridoxal 5 phosphate | AUXOS | - | - | -
pyridoxine 5 phosphate oxidase | O2 + Pyridoxine 5 phosphate <=> Hydrogen peroxide + Pyridoxal 5 phosphate | PROTS | - | - | -
pyridoxine oxidase | O2 + Pyridoxine <=> Hydrogen peroxide + Pyridoxal | AUXOS | - | - | -
pyridoxine oxidase | O2 + Pyridoxine <=> Hydrogen peroxide + Pyridoxal | PROTS | - | - | -

Subsystem: Vitamin B6 metabolism